L-lysine biosynthesis I in Pseudomonas putida KT2440
Subsystem of RA10 (SystemsBioinformatics/pub-data), a genome-scale metabolic model of Pseudomonas putida KT2440. It holds 8 reactions and 11 genes.

1. aspartate semialdehyde dehydrogenase;aspartate-semialdehyde dehydrogenase;aspartate-beta-semialdehyde dehydrogenase, EC 1.2.1.11
   L-aspartate-semialdehyde + NADP+ + phosphate <=> L-aspartyl-4-phosphate + NADPH + H+  (system)
   Genes: PP_1989 or PP_1992

2. aspartate kinase;aspartokinase, EC 2.7.2.4
   ATP + L-aspartate <=> ADP + L-aspartyl-4-phosphate  (system)
   Genes: PP_4473

3. N-succinyldiaminopimelate aminotransferase;N-succinyldiaminopimelate-aminotransferase, EC 2.6.1.17
   2-oxoglutarate + N-succinyl-L,L-2,6-diaminopimelate <=> L-glutamate + N-succinyl-2-amino-6-ketopimelate  (system)
   Genes: PP_1588 or PP_1768

4. succinyl-diaminopimelate desuccinylase;N-succinyl-L,L-diaminopimelate desuccinylase, EC 3.5.1.18
   N-succinyl-L,L-2,6-diaminopimelate + H2O <=> L,L-diaminopimelate + succinate  (system)
   Genes: PP_1525

5. diaminopimelate epimerase, EC 5.1.1.7
   L,L-diaminopimelate <=> meso-diaminopimelate  (system)
   Genes: PP_5228

6. diaminopimelate decarboxylase, EC 4.1.1.20
   meso-diaminopimelate + H+ => CO2 + L-lysine  (system)
   Genes: PP_2077 or PP_5227

7. 4-hydroxy-tetrahydrodipicolinate synthase, EC 4.3.3.7
   L-aspartate-semialdehyde + pyruvate => (2S,4S)-4-hydroxy-2,3,4,5-tetrahydrodipicolinate + H+ + H2O  (system)
   Genes: PP_1237
   Evidence: PMID 20503968

8. 4-hydroxy-tetrahydrodipicolinate reductase, EC 1.17.1.8
   (2S,4S)-4-hydroxy-2,3,4,5-tetrahydrodipicolinate + NADPH + H+ => (S)-2,3,4,5-tetrahydrodipicolinate + NADP+ + H2O  (system)
   Genes: PP_4725
   Evidence: PMID 4378965